SRR9206475.asm1 (Gibbons-Lab/2021_microbiome_course_data): Iron uptake and metabolism
Organism: an organism or community that the file does not name
10 reactions and 4 genes.
The model file names no subsystems; reactions are grouped by the subsystem or pathway that their identifiers have in BiGG, VMH, KEGG or MetaCyc, so a group may be only a fragment of its pathway.

1. Carboxymycobactin transport via ton system  extracellular (CMCBTFtonex)
   Iron(III) chelated carboxymycobactin T (R=8 carbon, final carbon is carboxyl group) [extracellular space] + H+ [periplasm] -> Iron(III) chelated carboxymycobactin T (R=8 carbon, final carbon is carboxyl group) [periplasm] + H+ [cytosol]
   Genes: k141_825_133

2. Carboxymycobactin transport via ABC system  periplasm (CMCBTFabcpp)
   ATP [cytosol] + Iron(III) chelated carboxymycobactin T (R=8 carbon, final carbon is carboxyl group) [periplasm] + H2O [cytosol] -> ADP [cytosol] + Iron(III) chelated carboxymycobactin T (R=8 carbon, final carbon is carboxyl group) [cytosol] + H+ [cytosol] + Phosphate [cytosol]
   Genes: k141_727_40 and k141_798_38

3. Carboxymycobactin secretion  to periplasm (CMCBTFtpp)
   Carboxymycobactin T (R=8 carbon, final carbon is carboxyl group) [cytosol] + H+ [periplasm] -> Carboxymycobactin T (R=8 carbon, final carbon is carboxyl group) [periplasm] + H+ [cytosol]

4. Carboxymycobactin secretion  to extracellular (CMCBTFtex)
   Carboxymycobactin T (R=8 carbon, final carbon is carboxyl group) [periplasm] + H+ [periplasm] -> Carboxymycobactin T (R=8 carbon, final carbon is carboxyl group) [extracellular space] + H+ [cytosol]

5. Iron transport from ferric dicitrate via ABC system  periplasm (FE3DCIT2abcpp)
   ATP [cytosol] + Fe(III)dicitrate [periplasm] + H2O [cytosol] -> ADP [cytosol] + Fe(III)dicitrate [cytosol] + H+ [cytosol] + Phosphate [cytosol]
   Genes: k141_727_40 and k141_798_38

6. Ferric dicitrate chelation (FE3DCITCH)
   2 Citrate + Iron (Fe3+) <-> Fe(III)dicitrate  (cytosol)
   Genes: none (spontaneous)

7. Ferrypioverdine  Pputida specific  Ton dependent transport (FE3PYOVD2tonex)
   Ferrypyoverdine P putida KT2440 specific [extracellular space] + H+ [periplasm] -> Ferrypyoverdine P putida KT2440 specific [periplasm] + H+ [cytosol]
   Genes: k141_825_133

8. Ferrypyoverdine  dissociation reduction  Pputida specific (FE3PYOVDDR2)
   2 Ferrypyoverdine P putida KT2440 specific + Reduced pyrroloquinoline-quinone <-> 2 Fe2+ + 2 H+ + Pyrroloquinoline-quinone + 2 Pyoverdine P putida specific  (periplasm)

9. Pyoverdine export system (PYOVD2tex)
   ATP [cytosol] + H2O [cytosol] + Pyoverdine P putida specific [periplasm] -> ADP [cytosol] + H+ [cytosol] + Phosphate [cytosol] + Pyoverdine P putida specific [extracellular space]
   Genes: k141_873_29

10. Ferripyoverdine complex formation  P putida KT2440 specific (FE3PYOVDL2)
   Iron (Fe3+) + Pyoverdine P putida specific <-> Ferrypyoverdine P putida KT2440 specific  (extracellular space)
   Genes: none (spontaneous)

Genes: k141_727_40, k141_798_38, k141_825_133, k141_873_29